GCA_000024945.1 (dienerlab/2026_strain_course): (R)-cysteate degradation
Organism: an organism or community that the file does not name
7 reactions and 1 gene.

1. L-Aspartate:2-oxoglutarate aminotransferase, EC 2.6.1.1, 2.6.1.57, 2.6.1.27
   2-Oxoglutarate + L-Aspartate <-> L-Glutamate + Oxaloacetate  (cytosol)
   Genes: CP001820_1_133

2. L-Phenylalanine:2-oxoglutarate aminotransferase, EC 2.6.1.1, 2.6.1.57, 2.6.1.27
   2-Oxoglutarate + L-Phenylalanine <-> L-Glutamate + Phenylpyruvate  (cytosol)
   Genes: CP001820_1_133

3. L-Tyrosine:2-oxoglutarate aminotransferase, EC 2.6.1.1, 2.6.1.57, 2.6.1.27
   2-Oxoglutarate + L-Tyrosine <-> L-Glutamate + p-hydroxyphenylpyruvate  (cytosol)
   Genes: CP001820_1_133

4. L-Cysteine:2-oxoglutarate aminotransferase, EC 2.6.1.1, 2.6.1.57, 2.6.1.27
   2-Oxoglutarate + L-Cysteine <-> L-Glutamate + Mercaptopyruvate  (cytosol)
   Genes: CP001820_1_133

5. L-Cysteate:2-oxoglutarate aminotransferase, EC 2.6.1.1, 2.6.1.57, 2.6.1.27
   2-Oxoglutarate + L-Cysteate <-> L-Glutamate + 3-Sulfopyruvate  (cytosol)
   Genes: CP001820_1_133

6. 3-Sulfino-L-alanine:2-oxoglutarate aminotransferase, EC 2.6.1.1, 2.6.1.57, 2.6.1.27
   2-Oxoglutarate + 3-Sulfinoalanine <-> L-Glutamate + 3-Sulfinopyruvate  (cytosol)
   Genes: CP001820_1_133

7. L-erythro-4-Hydroxyglutamate:2-oxoglutarate aminotransferase, EC 2.6.1.1, 2.6.1.57, 2.6.1.27
   2-Oxoglutarate + (2S,4R)-2-amino-4-hydroxypentanedioate <-> L-Glutamate + (2R)-2-hydroxy-4-oxopentanedioate  (cytosol)
   Genes: CP001820_1_133